edd-s34l368t13-arcA-1L (JBEI/edd): Reactions with no subsystem
Organism: Escherichia coli str. K-12 substr. MG1655
2 reactions.

1. E. coli biomass objective function (iJO1366) - WT - with 53.95 GAM estimate (Ec_biomass_iJO1366_WT_53p95M)
   0.000223 10-Formyltetrahydrofolate [cytoplasm] + 0.000223 2-Demethylmenaquinol 8 [cytoplasm] + 2.5e-05 [2Fe-2S] iron-sulfur cluster [cytoplasm] + 0.000248 [4Fe-4S] iron-sulfur cluster [cytoplasm] + 0.000223 5-Methyltetrahydrofolate [cytoplasm] + 0.000279 Acetyl-CoA [cytoplasm] + 0.000223 Adenosylcobalamin [cytoplasm] + 0.499149 L-Alanine [cytoplasm] + 0.000223 S-Adenosyl-L-methionine [cytoplasm] + 0.28742 L-Arginine [cytoplasm] + 0.234232 L-Asparagine [cytoplasm] + 0.234232 L-Aspartate [cytoplasm] + 54.12 ATP [cytoplasm] + 0.000116 bis-molybdopterin guanine dinucleotide [cytoplasm] + 2e-06 Biotin [cytoplasm] + 0.004952 Calcium [cytoplasm] + 0.000223 chorismate [cytoplasm] + 0.004952 Chloride [cytoplasm] + 0.000168 Coenzyme A [cytoplasm] + 2.4e-05 Co2+ [cytoplasm] + 0.129799 CTP [cytoplasm] + 0.000674 Cu2+ [cytoplasm] + 0.088988 L-Cysteine [cytoplasm] + 0.024805 dATP [cytoplasm] + 0.025612 dCTP [cytoplasm] + 0.025612 dGTP [cytoplasm] + 0.024805 dTTP [cytoplasm] + 0.000223 Enterochelin [cytoplasm] + 0.000223 Flavin adenine dinucleotide oxidized [cytoplasm] + 0.006388 Fe2+ [cytoplasm] + 0.007428 Fe3+ [cytoplasm] + 0.255712 L-Glutamine [cytoplasm] + 0.255712 L-Glutamate [cytoplasm] + 0.595297 Glycine [cytoplasm] + 0.154187 Glycogen [cytoplasm] + 0.000223 Reduced glutathione [cytoplasm] + 0.209121 GTP [cytoplasm] + 48.7529 H2O [cytoplasm] + 0.000223 Heme O [cytoplasm] + 0.092056 L-Histidine [cytoplasm] + 0.282306 L-Isoleucine [cytoplasm] + 0.18569 potassium [cytoplasm] + 0.437778 L-Leucine [cytoplasm] + 3e-06 lipoate (protein bound) [cytoplasm] + 0.333448 L-Lysine [cytoplasm] + 3.1e-05 Malonyl-CoA [cytoplasm] + 0.149336 L-Methionine [cytoplasm] + 0.008253 magnesium [cytoplasm] + 0.000223 5,10-Methylenetetrahydrofolate [cytoplasm] + 0.000658 Mn2+ [cytoplasm] + 7e-06 Molybdate [cytoplasm] + 7e-06 molybdopterin cytosine dinucleotide [cytoplasm] + 7e-06 molybdopterin guanine dinucleotide [cytoplasm] + 0.000223 Menaquinol 8 [cytoplasm] + 0.001787 Nicotinamide adenine dinucleotide [cytoplasm] + 4.5e-05 Nicotinamide adenine dinucleotide - reduced [cytoplasm] + 0.000112 Nicotinamide adenine dinucleotide phosphate [cytoplasm] + 0.000335 Nicotinamide adenine dinucleotide phosphate - reduced [cytoplasm] + 0.012379 Ammonium [cytoplasm] + 0.000307 nickel [cytoplasm] + 0.012366 phosphatidylethanolamine (dihexadecanoyl, n-C16:0) [cytoplasm] + 0.009618 phosphatidylethanolamine (dihexadec-9enoyl, n-C16:1) [cytoplasm] + 0.004957 phosphatidylethanolamine (dioctadec-11-enoyl, n-C18:1) [cytoplasm] + 0.005707 Phosphatidylglycerol (dihexadecanoyl, n-C16:0) [cytoplasm] + 0.004439 Phosphatidylglycerol (dihexadec-9-enoyl, n-C16:1) [cytoplasm] + 0.002288 Phosphatidylglycerol (dioctadec-11-enoyl, n-C18:1) [cytoplasm] + 0.180021 L-Phenylalanine [cytoplasm] + 0.000223 Protoheme [cytoplasm] + 0.214798 L-Proline [cytoplasm] + 0.03327 Putrescine [cytoplasm] + 0.000223 Pyridoxal 5'-phosphate [cytoplasm] + 0.000223 Ubiquinol-8 [cytoplasm] + 0.000223 Riboflavin [cytoplasm] + 0.209684 L-Serine [cytoplasm] + 0.000223 Siroheme [cytoplasm] + 0.004126 Sulfate [cytoplasm] + 0.006744 Spermidine [cytoplasm] + 9.8e-05 Succinyl-CoA [cytoplasm] + 0.000223 5,6,7,8-Tetrahydrofolate [cytoplasm] + 0.000223 Thiamine diphosphate [cytoplasm] + 0.246506 L-Threonine [cytoplasm] + 0.055234 L-Tryptophan [cytoplasm] + 0.133993 L-Tyrosine [cytoplasm] + 5.5e-05 Undecaprenyl diphosphate [cytoplasm] + 0.140101 UTP [cytoplasm] + 0.411184 L-Valine [cytoplasm] + 0.000324 Zinc [cytoplasm] + 0.008151 core oligosaccharide lipid A [extracellular] + 0.002944 cardiolipin (tetrahexadecanoyl, n-C16:0) [periplasm] + 0.00229 cardiolipin (tetrahexadec-9-enoyl, n-C16:1) [periplasm] + 0.00118 cardiolipin (tetraoctadec-11-enoyl, n-C18:1) [periplasm] + 0.001345 two linked disacharide tripeptide murein units (uncrosslinked, middle of chain) [periplasm] + 0.000605 two disacharide linked murein units, tripeptide crosslinked tetrapeptide (A2pm->D-ala) (middle of chain) [periplasm] + 0.005381 two linked disacharide tetrapeptide murein units (uncrosslinked, middle of chain) [periplasm] + 0.005448 two disacharide linked murein units, tetrapeptide corsslinked tetrapeptide (A2pm->D-ala) (middle of chain) [periplasm] + 0.000673 three disacharide linked murein units (tetrapeptide crosslinked tetrapeptide (A2pm->D-ala) & tetrapeptide corsslinked tetrapeptide (A2pm->D-ala)) (middle of chain) [periplasm] + 0.031798 phosphatidylethanolamine (dihexadecanoyl, n-C16:0) [periplasm] + 0.024732 phosphatidylethanolamine (dihexadec-9enoyl, n-C16:1) [periplasm] + 0.012747 phosphatidylethanolamine (dioctadec-11-enoyl, n-C18:1) [periplasm] + 0.004892 Phosphatidylglycerol (dihexadecanoyl, n-C16:0) [periplasm] + 0.003805 Phosphatidylglycerol (dihexadec-9-enoyl, n-C16:1) [periplasm] + 0.001961 Phosphatidylglycerol (dioctadec-11-enoyl, n-C18:1) [periplasm] → 53.95 ADP [cytoplasm] + 53.95 H+ [cytoplasm] + 53.9459 Phosphate [cytoplasm] + 0.749831 Diphosphate [cytoplasm]

2. E. coli biomass objective function (iJO1366) - core - with 53.95 GAM estimate (Ec_biomass_iJO1366_core_53p95M)
   0.000223 10-Formyltetrahydrofolate [cytoplasm] + 2.6e-05 [2Fe-2S] iron-sulfur cluster [cytoplasm] + 0.000223 2-Octaprenyl-6-hydroxyphenol [cytoplasm] + 0.00026 [4Fe-4S] iron-sulfur cluster [cytoplasm] + 0.513689 L-Alanine [cytoplasm] + 0.000223 S-Adenosyl-L-methionine [cytoplasm] + 0.295792 L-Arginine [cytoplasm] + 0.241055 L-Asparagine [cytoplasm] + 0.241055 L-Aspartate [cytoplasm] + 54.1248 ATP [cytoplasm] + 0.000122 bis-molybdopterin guanine dinucleotide [cytoplasm] + 2e-06 Biotin [cytoplasm] + 0.005205 Calcium [cytoplasm] + 0.005205 Chloride [cytoplasm] + 0.000576 Coenzyme A [cytoplasm] + 2.5e-05 Co2+ [cytoplasm] + 0.133508 CTP [cytoplasm] + 0.000709 Cu2+ [cytoplasm] + 0.09158 L-Cysteine [cytoplasm] + 0.026166 dATP [cytoplasm] + 0.027017 dCTP [cytoplasm] + 0.027017 dGTP [cytoplasm] + 0.026166 dTTP [cytoplasm] + 0.000223 Flavin adenine dinucleotide oxidized [cytoplasm] + 0.006715 Fe2+ [cytoplasm] + 0.007808 Fe3+ [cytoplasm] + 0.26316 L-Glutamine [cytoplasm] + 0.26316 L-Glutamate [cytoplasm] + 0.612638 Glycine [cytoplasm] + 0.215096 GTP [cytoplasm] + 48.6015 H2O [cytoplasm] + 0.094738 L-Histidine [cytoplasm] + 0.290529 L-Isoleucine [cytoplasm] + 0.195193 potassium [cytoplasm] + 0.450531 L-Leucine [cytoplasm] + 0.343161 L-Lysine [cytoplasm] + 0.153686 L-Methionine [cytoplasm] + 0.008675 magnesium [cytoplasm] + 0.000223 5,10-Methylenetetrahydrofolate [cytoplasm] + 0.000691 Mn2+ [cytoplasm] + 7e-06 Molybdate [cytoplasm] + 0.001831 Nicotinamide adenine dinucleotide [cytoplasm] + 0.000447 Nicotinamide adenine dinucleotide phosphate [cytoplasm] + 0.013013 Ammonium [cytoplasm] + 0.000323 nickel [cytoplasm] + 0.017868 phosphatidylethanolamine (dihexadecanoyl, n-C16:0) [cytoplasm] + 0.054154 phosphatidylethanolamine (dihexadec-9enoyl, n-C16:1) [cytoplasm] + 0.185265 L-Phenylalanine [cytoplasm] + 0.000223 Protoheme [cytoplasm] + 0.221055 L-Proline [cytoplasm] + 0.000223 Pyridoxal 5'-phosphate [cytoplasm] + 0.000223 Riboflavin [cytoplasm] + 0.215792 L-Serine [cytoplasm] + 0.000223 Siroheme [cytoplasm] + 0.004338 Sulfate [cytoplasm] + 0.000223 5,6,7,8-Tetrahydrofolate [cytoplasm] + 0.000223 Thiamine diphosphate [cytoplasm] + 0.253687 L-Threonine [cytoplasm] + 0.056843 L-Tryptophan [cytoplasm] + 0.137896 L-Tyrosine [cytoplasm] + 5.5e-05 Undecaprenyl diphosphate [cytoplasm] + 0.144104 UTP [cytoplasm] + 0.423162 L-Valine [cytoplasm] + 0.000341 Zinc [cytoplasm] + 0.019456 KDO(2)-lipid IV(A) [extracellular] + 0.013894 two disacharide linked murein units, pentapeptide crosslinked tetrapeptide (A2pm->D-ala) (middle of chain) [periplasm] + 0.045946 phosphatidylethanolamine (dihexadecanoyl, n-C16:0) [periplasm] + 0.02106 phosphatidylethanolamine (dihexadec-9enoyl, n-C16:1) [periplasm] → 53.95 ADP [cytoplasm] + 53.95 H+ [cytoplasm] + 53.9457 Phosphate [cytoplasm] + 0.773903 Diphosphate [cytoplasm]